AGORA2 Streptococcus mutans T4: Fatty acid oxidation
Organism: Streptococcus mutans T4
11 reactions and 11 genes.

1. Acetyl Coenzyme A Carboxylase (ACCOAC), EC 6.4.1.2
   Acetyl-CoA + ATP + Bicarbonate → ADP + H+ + Malonyl-CoA + phosphate  (cytosol)
   Genes: SMU63_RS01615

2. Malonyl Coenzyme A-Acp Transacylase (MCOATA), EC 2.3.1.85
   acyl carrier protein + Malonyl-CoA ⇌ CoA + Malonyl-[acyl-carrier protein]  (cytosol)
   Genes: SMU63_RS08195 or SMU63_RS04545 or SMU63_RS04505 or WP_002271043.1

3. Acylcoa Hydrolase, Cis, Cis-11, 14-Eicosadienoyl Coenzyme A (CE4843HYDc)
   cis,cis-11,14-eicosadienoyl-CoA + H2O → CoA + Cis,Cis-11,14-Eicosadienoic Acid + H+  (cytosol)
   Genes: WP_002284150.1 or SMU63_RS01870

4. (13Z,16Z)-Docosadi-13,16-enoyl-CoA hydrolase (DCOAH)
   (13Z,16Z)-Docosadi-13,16-enoyl-CoA + H2O ⇌ CoA + 13,16-Docosadienoic acid + 2 H+  (cytosol)
   Genes: SMU63_RS01870 or WP_002284150.1

5. fatty-acyl-ACP hydrolase (FA80ACPHi), EC 3.1.2.21
   H2O + Octanoyl-ACP (n-C8:0ACP) → acyl carrier protein + H+ + octanoate (n-C8:0)  (cytosol)
   Genes: WP_002284150.1 or SMU63_RS01870

6. Acetyl Coenzyme A Acp Transacylase (ACOATA), EC 2.3.1.38
   acyl carrier protein + Acetyl-CoA ⇌ Acetyl-ACP + CoA  (cytosol)
   Genes: SMU63_RS08205 and SMU63_RS08180

7. fatty-acyl-ACP hydrolase (FAACPH)
   Decanoyl-ACP (n-C10:0ACP) + H2O ⇌ acyl carrier protein + caprate + H+  (cytosol)
   Genes: WP_002284150.1 or SMU63_RS01870

8. Palmitoyl Coenzyme A Hydrolase (HMR_0366), EC 3.1.2.2
   clupanodonyl CoA + H2O → clupanodonic acid + CoA + H+  (cytosol)
   Genes: WP_002284150.1 or SMU63_RS01870

9. Palmitoyl Coenzyme A Hydrolase (HMR_0382), EC 3.1.2.2
   11Z,14Z,17Z-Eicosatrienoyl Coenzyme A + H2O → 11,14,17-Eicosatrienoic acid + CoA + H+  (cytosol)
   Genes: WP_002284150.1 or SMU63_RS01870

10. Palmitoyl Coenzyme A Hydrolase (HMR_0414), EC 3.1.2.2
   adrenyl coenzyme A + H2O → adrenic acid + CoA + H+  (cytosol)
   Genes: WP_002284150.1 or SMU63_RS01870

11. Palmitoyl-CoA:retinol O-acyltransferase (PCOAAT)
   O2 + Palmitoyl-CoA (n-C16:0CoA) + All-trans-Retinol → Retinyl Palmitate + CoA + H2O  (cytosol)
   Genes: WP_002262295.1 or SMU63_RS08925

Genes: SMU63_RS01615, SMU63_RS08205, SMU63_RS08180, WP_002284150.1, SMU63_RS01870, SMU63_RS08195, SMU63_RS04545, SMU63_RS04505, WP_002271043.1, WP_002262295.1, SMU63_RS08925